One subsystem of filtered-Reactions.tbl (DriesClose/Validation-PaRMMoSaHN), a genome-scale metabolic model of an organism or community that the file does not name: 18 reactions and 10 genes.

1. pyruvate:thiamin diphosphate acetaldehydetransferase (decarboxylating), EC 2.2.1.6, 4.1.3.18
   Pyruvate + H+ + TPP => CO2 + 2-Hydroxyethyl-ThPP  (cytosol)
   Genes: KMAKEL_08775 or KMAKEL_13665 or KMAKEL_18095

2. Ethanol:NAD+ oxidoreductase, EC 1.1.1.1
   NAD + Ethanol <=> H+ + NADH + Acetaldehyde  (cytosol)
   Genes: KMAKEL_11665

3. Glycerol:NAD+ oxidoreductase, EC 1.1.1.1
   NAD + Glycerol <=> H+ + NADH + D-Glyceraldehyde  (cytosol)
   Genes: KMAKEL_02950 or KMAKEL_11665 or KMAKEL_13125

4. Retinol:NAD+ oxidoreductase, EC 1.1.1.1
   NAD + Retinol <=> H+ + NADH + Retinal  (cytosol)
   Genes: KMAKEL_11665

5. Propane-1,3-diol:NAD+ 1-oxidoreductase, EC 1.1.1.1
   H+ + NADH + Propanal <=> NAD + Optal  (cytosol)
   Genes: KMAKEL_07150 or KMAKEL_11665 or KMAKEL_13690 or KMAKEL_18435 or KMAKEL_18440

6. Phenylethylalcohol:NAD+ oxidoreductase, EC 1.1.1.1
   NAD + 2-phenylethanol <=> H+ + NADH + alpha-Tolualdehyde  (cytosol)
   Genes: KMAKEL_11665

7. 4-Hydroxyphenylethanol:NAD+ oxidoreductase, EC 1.1.1.1
   NAD + Tyrosol <=> H+ + NADH + 4-Hydroxyphenylacetaldehyde  (cytosol)
   Genes: KMAKEL_11665

8. rxn03282, EC 1.1.1.1
   NAD + 5beta-Cholestane-3alpha,7alpha,26-triol <=> H+ + NADH + 3alpha,7alpha-Dihydroxy-5beta-cholestan-26-al  (cytosol)
   Genes: KMAKEL_11665

9. 3,4-Dihydroxyphenylethyleneglycol:NAD+ oxidoreductase, EC 1.1.1.1
   NAD + 3,4-Dihydroxyphenylethyleneglycol <=> H+ + NADH + 3,4-Dihydroxymandelaldehyde  (cytosol)
   Genes: KMAKEL_11665

10. 3-Methylbutanol:NAD(P) oxidoreductase, EC 1.1.1.1
   NAD + Isoamyl alcohol <=> H+ + NADH + 3-Methylbutanal  (cytosol)
   Genes: KMAKEL_11665

11. 1-hydroxymethylnaphthalene:NAD+ oxidoreductase, EC 1.1.1.1
   NAD + 1-Naphthalenemethanol <=> H+ + NADH + 1-Naphthaldehyde  (cytosol)
   Genes: KMAKEL_11665

12. (2-naphthyl)methanol:NAD+ oxidoreductase, EC 1.1.1.1
   NAD + (2-Naphthyl)methanol <=> H+ + NADH + 2-Naphthaldehyde  (cytosol)
   Genes: KMAKEL_11665

13. Trichloroethanol:NAD+ oxidoreductase, EC 1.1.1.1
   H+ + NADH + Chloral hydrate => H2O + NAD + Trichloroethanol  (cytosol)
   Genes: KMAKEL_11665

14. alcophosphamide:NAD+ oxidoreductase, EC 1.1.1.1
   H+ + NADH + Aldophosphamide <=> NAD + Alcophosphamide  (cytosol)
   Genes: KMAKEL_11665

15. 2-phenyl-1,3-propanediol monocarbamate:NAD+ oxidoreductase, EC 1.1.1.1
   NAD + 2-Phenyl-1,3-propanediol monocarbamate <=> H+ + NADH + 3-Carbamoyl-2-phenylpropionaldehyde  (cytosol)
   Genes: KMAKEL_11665

16. 4-hydroxy-5-phenyltetrahydro-1,3-oxazin-2-one:NAD+ oxidoreductase, EC 1.1.1.1
   NAD + 4-Hydroxy-5-phenyltetrahydro-1,3-oxazin-2-one <=> H+ + NADH + 5-Phenyl-1,3-oxazinane-2,4-dione  (cytosol)
   Genes: KMAKEL_11665

17. trans-3-Chloro-2-propene-1-ol:NAD+ oxidoreductase, EC 1.1.1.1
   NAD + trans-3-Chloro-2-propene-1-ol <=> H+ + NADH + 3-Chloroallyl aldehyde  (cytosol)
   Genes: KMAKEL_11665

18. cis-3-Chloro-2-propene-1-ol:NAD+ oxidoreductase, EC 1.1.1.1
   NAD + cis-3-Chloro-2-propene-1-ol <=> H+ + NADH + cis-3-Chloroallyl aldehyde  (cytosol)
   Genes: KMAKEL_11665

Genes: KMAKEL_08775, KMAKEL_13665, KMAKEL_18095, KMAKEL_11665, KMAKEL_02950, KMAKEL_13125, KMAKEL_07150, KMAKEL_13690, KMAKEL_18435, KMAKEL_18440

Subsystem: L-methionine degradation III